# Chloroalkane and chloroalkene degradation - Vibrio sp. sp1
KEGG pathway vip00625
Organism: Vibrio sp. sp1 (Prokaryotes > Bacteria > other Gammaproteobacteria > Vibrio)
Genes are placed on KEGG's reference pathway by orthology. The organism may not use every step.
Class: Metabolism > Xenobiotics biodegradation and metabolism

Reactions:
Chloroacetaldehyde => Chloroacetic acid. Chloroacetaldehyde + NAD+ + H2O <=> Chloroacetic acid + NADH + H+ (R05286, EC 1.2.1.3). Catalysed by aldehyde dehydrogenase (NAD+): H9L11_18765.
trans-3-Chloro-2-propene-1-ol => trans-3-Chloroallyl aldehyde. trans-3-Chloro-2-propene-1-ol + NAD+ <=> trans-3-Chloroallyl aldehyde + NADH + H+ (R05233, EC 1.1.1.1). Catalysed by S-(hydroxymethyl)glutathione dehydrogenase / alcohol dehydrogenase: H9L11_16905; acetaldehyde dehydrogenase / alcohol dehydrogenase: adhE (H9L11_01825); alcohol dehydrogenase: yiaY (H9L11_19705).
trans-3-Chloroallyl aldehyde => trans-3-Chloroacrylic acid. trans-3-Chloroallyl aldehyde + H2O <=> trans-3-Chloroacrylic acid + 2 H+ (R05237, EC 1.2.1.3). Catalysed by aldehyde dehydrogenase (NAD+): H9L11_18765.
cis-3-Chloro-2-propene-1-ol => cis-3-Chloroallyl aldehyde. cis-3-Chloro-2-propene-1-ol + NAD+ <=> cis-3-Chloroallyl aldehyde + NADH + H+ (R05234, EC 1.1.1.1). Catalysed by S-(hydroxymethyl)glutathione dehydrogenase / alcohol dehydrogenase: H9L11_16905; acetaldehyde dehydrogenase / alcohol dehydrogenase: adhE; alcohol dehydrogenase: yiaY.
cis-3-Chloroallyl aldehyde => cis-3-Chloroacrylic acid. cis-3-Chloroallyl aldehyde + H2O <=> cis-3-Chloroacrylic acid + 2 H+ (R05238, EC 1.2.1.3). Catalysed by aldehyde dehydrogenase (NAD+): H9L11_18765.
